A KEGG organism pathway
Organism: Flavobacterium arcticum (Prokaryotes > Bacteria > Bacteroidota > Flavobacterium)
Projected from a reference pathway through KEGG orthologs, so not all of it need apply to this organism.

## Reaction sequence 1
1. Glycerone phosphate <=> D-Glyceraldehyde 3-phosphate. D-Glyceraldehyde 3-phosphate <=> Glycerone phosphate (R01015, EC 5.3.1.1). Catalysed by triosephosphate isomerase (TIM): DVK85_08710.
2. D-Glyceraldehyde 3-phosphate <=> 3-Phospho-D-glyceroyl phosphate. D-Glyceraldehyde 3-phosphate + Orthophosphate + NAD+ <=> 3-Phospho-D-glyceroyl phosphate + NADH + H+ (R01061, EC 1.2.1.12). Catalysed by glyceraldehyde 3-phosphate dehydrogenase (phosphorylating): gap (DVK85_00110), DVK85_00525, gap (DVK85_11340).
3. 3-Phospho-D-glyceroyl phosphate <=> 3-Phospho-D-glycerate. ATP + 3-Phospho-D-glycerate <=> ADP + 3-Phospho-D-glyceroyl phosphate (R01512, EC 2.7.2.3). Catalysed by phosphoglycerate kinase: DVK85_05140.
4. 3-Phospho-D-glycerate <=> 2-Phospho-D-glycerate. 2-Phospho-D-glycerate <=> 3-Phospho-D-glycerate (R01518, EC 5.4.2.12). Catalysed by 2,3-bisphosphoglycerate-independent phosphoglycerate mutase: DVK85_08190.
5. 2-Phospho-D-glycerate <=> Phosphoenolpyruvate. 2-Phospho-D-glycerate <=> Phosphoenolpyruvate + H2O (R00658, EC 4.2.1.11). Catalysed by enolase 1/2/3: DVK85_02655.
6. Phosphoenolpyruvate => Pyruvate. ATP + Pyruvate <=> ADP + Phosphoenolpyruvate (R00200, EC 2.7.1.40). Catalysed by pyruvate kinase: pyk (DVK85_06990).

## Reaction sequence 2
1. D-Fructose 6-phosphate + D-Glyceraldehyde 3-phosphate <=> D-Erythrose 4-phosphate + D-Xylulose 5-phosphate (R01067, EC 2.2.1.1). Catalysed by transketolase: DVK85_02020, DVK85_02025.
2. D-Erythrose 4-phosphate + D-Fructose 6-phosphate <=> Sedoheptulose 7-phosphate + D-Glyceraldehyde 3-phosphate. Sedoheptulose 7-phosphate + D-Glyceraldehyde 3-phosphate <=> D-Erythrose 4-phosphate + D-Fructose 6-phosphate (R08575, EC 2.2.1.2). Catalysed by transaldolase: fsa (DVK85_08680).
3. Sedoheptulose 7-phosphate + D-Glyceraldehyde 3-phosphate <=> D-Ribose 5-phosphate + D-Xylulose 5-phosphate (R01641, EC 2.2.1.1). Catalysed by transketolase: DVK85_02020, DVK85_02025.
4. D-Xylulose 5-phosphate <=> D-Ribulose 5-phosphate. D-Ribulose 5-phosphate <=> D-Xylulose 5-phosphate (R01529, EC 5.1.3.1). Catalysed by ribulose-phosphate 3-epimerase: DVK85_03135.
5. D-Ribulose 5-phosphate <=> D-Ribose 5-phosphate. D-Ribose 5-phosphate <=> D-Ribulose 5-phosphate (R01056, EC 5.3.1.6). Catalysed by ribose 5-phosphate isomerase B: rpiB (DVK85_05270).

## Reaction sequence 3
1. Oxaloacetate + Acetyl-CoA => Citrate. Citrate + CoA <=> Acetyl-CoA + H2O + Oxaloacetate (R00351, EC 2.3.3.1). Catalysed by citrate synthase: DVK85_02630.
2. Citrate => Isocitrate. Citrate <=> cis-Aconitate + H2O (R01325, EC 4.2.1.3). Catalysed by aconitate hydratase: DVK85_00530. Then: Isocitrate <=> cis-Aconitate + H2O (R01900, EC 4.2.1.3). Catalysed by aconitate hydratase: DVK85_00530. Alternatively: Citrate <=> Isocitrate (R01324, EC 4.2.1.3). Catalysed by aconitate hydratase: DVK85_00530.
3. Isocitrate => 2-Oxoglutarate. Isocitrate + NADP+ <=> Oxalosuccinate + NADPH + H+ (R01899, EC 1.1.1.42). Catalysed by isocitrate dehydrogenase: DVK85_10635. Then: Oxalosuccinate <=> 2-Oxoglutarate + CO2 (R00268, EC 1.1.1.42). Catalysed by isocitrate dehydrogenase: DVK85_10635. Alternatively: Isocitrate + NADP+ <=> 2-Oxoglutarate + CO2 + NADPH + H+ (R00267, EC 1.1.1.42). Catalysed by isocitrate dehydrogenase: DVK85_10635.

## Reaction sequence 4 (genes listed for only part of it)
1. L-Aspartate => 4-Phospho-L-aspartate. ATP + L-Aspartate <=> ADP + 4-Phospho-L-aspartate (R00480, EC 2.7.2.4). Catalysed by aspartate kinase: DVK85_07375.
2. 4-Phospho-L-aspartate => L-Aspartate 4-semialdehyde. L-Aspartate 4-semialdehyde + Orthophosphate + NADP+ <=> 4-Phospho-L-aspartate + NADPH + H+ (R02291, EC 1.2.1.11). Catalysed by aspartate-semialdehyde dehydrogenase: DVK85_04905.
3. L-Aspartate 4-semialdehyde => (2S,4S)-4-Hydroxy-2,3,4,5-tetrahydrodipicolinate. L-Aspartate 4-semialdehyde + Pyruvate <=> (2S,4S)-4-Hydroxy-2,3,4,5-tetrahydrodipicolinate + H2O (R10147, EC 4.3.3.7). Catalysed by 4-hydroxy-tetrahydrodipicolinate synthase: DVK85_08820.
4. (2S,4S)-4-Hydroxy-2,3,4,5-tetrahydrodipicolinate => 2,3,4,5-Tetrahydrodipicolinate. 2,3,4,5-Tetrahydrodipicolinate + NAD+ + H2O <=> (2S,4S)-4-Hydroxy-2,3,4,5-tetrahydrodipicolinate + NADH + H+ (R04198, EC 1.17.1.8). Catalysed by 4-hydroxy-tetrahydrodipicolinate reductase: dapB (DVK85_00675). Alternatively: 2,3,4,5-Tetrahydrodipicolinate + NADP+ + H2O <=> (2S,4S)-4-Hydroxy-2,3,4,5-tetrahydrodipicolinate + NADPH + H+ (R04199, EC 1.17.1.8). Catalysed by 4-hydroxy-tetrahydrodipicolinate reductase: dapB.
5. 2,3,4,5-Tetrahydrodipicolinate => N-Succinyl-2-L-amino-6-oxoheptanedioate. Succinyl-CoA + 2,3,4,5-Tetrahydrodipicolinate + H2O <=> CoA + N-Succinyl-2-L-amino-6-oxoheptanedioate (R04365, EC 2.3.1.117). Catalysed by 2,3,4,5-tetrahydropyridine-2,6-dicarboxylate N-succinyltransferase: DVK85_12355.
6. N-Succinyl-2-L-amino-6-oxoheptanedioate => N-Succinyl-LL-2,6-diaminoheptanedioate. N-Succinyl-LL-2,6-diaminoheptanedioate + 2-Oxoglutarate <=> N-Succinyl-2-L-amino-6-oxoheptanedioate + L-Glutamate (R04475, EC 2.6.1.17). Catalysed by acetylornithine/N-succinyldiaminopimelate aminotransferase: DVK85_12290.
7. N-Succinyl-LL-2,6-diaminoheptanedioate => LL-2,6-Diaminoheptanedioate. Reaction R02734. No gene is listed for this step.
8. LL-2,6-Diaminoheptanedioate <=> meso-2,6-Diaminoheptanedioate (R02735, EC 5.1.1.7). Catalysed by diaminopimelate epimerase: DVK85_00505.
9. meso-2,6-Diaminoheptanedioate => L-Lysine. meso-2,6-Diaminoheptanedioate <=> L-Lysine + CO2 (R00451, EC 4.1.1.20). Catalysed by diaminopimelate decarboxylase: lysA (DVK85_10135).

## Reaction sequence 5 (genes listed for only part of it)
1. L-Aspartate => 4-Phospho-L-aspartate. Reaction R00480 (DVK85_07375), as in step 1 of reaction sequence 4.
2. 4-Phospho-L-aspartate => L-Aspartate 4-semialdehyde. Reaction R02291 (DVK85_04905), as in step 2 of reaction sequence 4.
3. L-Aspartate 4-semialdehyde => L-Homoserine. L-Homoserine + NAD+ <=> L-Aspartate 4-semialdehyde + NADH + H+ (R01773, EC 1.1.1.3). Catalysed by homoserine dehydrogenase: DVK85_10100. Alternatively: L-Homoserine + NADP+ <=> L-Aspartate 4-semialdehyde + NADPH + H+ (R01775, EC 1.1.1.3). Catalysed by homoserine dehydrogenase: DVK85_10100.
4. L-Homoserine => O-Succinyl-L-homoserine. Reaction R01777. No gene is listed for this step.
5. O-Succinyl-L-homoserine => L-Cystathionine. Reaction R03260. No gene is listed for this step.
6. From the product of step 3: L-Homoserine => O-Phospho-L-homoserine. Reaction R01771. No gene is listed for this step.
7. O-Phospho-L-homoserine => L-Cystathionine. Reaction R13363. No gene is listed for this step.
8. L-Cystathionine => L-Homocysteine. L-Cystathionine + H2O <=> L-Homocysteine + Ammonia + Pyruvate (R01286, EC 4.4.1.13). Catalysed by cysteine-S-conjugate beta-lyase: DVK85_06580.
9. L-Homocysteine => L-Methionine. 5-Methyltetrahydrofolate + L-Homocysteine <=> Tetrahydrofolate + L-Methionine (R00946, EC 2.1.1.13). Catalysed by 5-methyltetrahydrofolate--homocysteine methyltransferase: DVK85_03265, DVK85_03270.

## Reaction sequence 6 (genes listed for only part of it)
1. Phosphoenolpyruvate + D-Erythrose 4-phosphate => 2-Dehydro-3-deoxy-D-arabino-heptonate 7-phosphate. Reaction R01826. No gene is listed for this step.
2. 2-Dehydro-3-deoxy-D-arabino-heptonate 7-phosphate => 3-Dehydroquinate. 2-Dehydro-3-deoxy-D-arabino-heptonate 7-phosphate <=> 3-Dehydroquinate + Orthophosphate (R03083, EC 4.2.3.4). Catalysed by 3-dehydroquinate synthase: aroB (DVK85_10010).
3. 3-Dehydroquinate => 3-Dehydroshikimate. 3-Dehydroquinate <=> 3-Dehydroshikimate + H2O (R03084, EC 4.2.1.10). Catalysed by 3-dehydroquinate dehydratase II: aroQ (DVK85_13300).
4. 3-Dehydroshikimate => Shikimate. Reaction R02413. No gene is listed for this step.
5. Shikimate => Shikimate 3-phosphate. ATP + Shikimate <=> ADP + Shikimate 3-phosphate (R02412, EC 2.7.1.71). Catalysed by shikimate kinase: DVK85_02055.
6. Shikimate 3-phosphate => 5-O-(1-Carboxyvinyl)-3-phosphoshikimate. Phosphoenolpyruvate + Shikimate 3-phosphate <=> Orthophosphate + 5-O-(1-Carboxyvinyl)-3-phosphoshikimate (R03460, EC 2.5.1.19). Catalysed by 3-phosphoshikimate 1-carboxyvinyltransferase: DVK85_03200.
7. 5-O-(1-Carboxyvinyl)-3-phosphoshikimate => Chorismate. 5-O-(1-Carboxyvinyl)-3-phosphoshikimate <=> Chorismate + Orthophosphate (R01714, EC 4.2.3.5). Catalysed by chorismate synthase: DVK85_10980.

## Reaction sequence 7 (genes listed for only part of it)
1. 3-Phospho-D-glycerate <=> 3-Phosphonooxypyruvate. 3-Phospho-D-glycerate + NAD+ <=> 3-Phosphonooxypyruvate + NADH + H+ (R01513, EC 1.1.1.95). Catalysed by D-3-phosphoglycerate dehydrogenase / 2-oxoglutarate reductase: DVK85_06060, DVK85_11170.
2. 3-Phosphonooxypyruvate <=> O-Phospho-L-serine. O-Phospho-L-serine + 2-Oxoglutarate <=> 3-Phosphonooxypyruvate + L-Glutamate (R04173, EC 2.6.1.52). Catalysed by phosphoserine aminotransferase: DVK85_11165.
3. O-Phospho-L-serine => L-Serine. Reaction R00582. No gene is listed for this step.

## Reaction sequence 8
1. L-Serine + L-Homocysteine => L-Cystathionine. L-Serine + L-Homocysteine <=> L-Cystathionine + H2O (R01290, EC 4.2.1.22). Catalysed by cystathionine beta-synthase: DVK85_00830, DVK85_11540.
2. L-Cystathionine => L-Cysteine. L-Cystathionine + H2O <=> L-Cysteine + Ammonia + 2-Oxobutanoate (R01001, EC 4.4.1.1). Catalysed by cystathionine gamma-lyase / homocysteine desulfhydrase: DVK85_10105.

## Reaction sequence 9 (genes listed for only part of it)
1. D-Ribulose 5-phosphate + Formaldehyde <=> D-arabino-Hex-3-ulose 6-phosphate. Reaction R05338. No gene is listed for this step.
2. D-arabino-Hex-3-ulose 6-phosphate <=> D-Fructose 6-phosphate. Reaction R05339. No gene is listed for this step.
3. D-Fructose 6-phosphate <=> D-Fructose 1,6-bisphosphate. ATP + D-Fructose 6-phosphate <=> ADP + D-Fructose 1,6-bisphosphate (R00756, EC 2.7.1.11). Catalysed by 6-phosphofructokinase 1: pfkA (DVK85_11345); 6-phosphofructokinase 2: DVK85_13295.
4. D-Fructose 1,6-bisphosphate <=> D-Glyceraldehyde 3-phosphate. D-Fructose 1,6-bisphosphate <=> Glycerone phosphate + D-Glyceraldehyde 3-phosphate (R01068, EC 4.1.2.13). Catalysed by fructose-bisphosphate aldolase, class II: DVK85_03450.

## Further reactions
- 3-Methyl-2-oxobutanoic acid <=> L-Valine. L-Valine + 2-Oxoglutarate <=> 3-Methyl-2-oxobutanoic acid + L-Glutamate (R01214, EC 2.6.1.42). Catalysed by branched-chain amino acid aminotransferase: DVK85_12795, DVK85_13340.
- (S)-3-Methyl-2-oxopentanoic acid <=> L-Isoleucine. L-Isoleucine + 2-Oxoglutarate <=> (S)-3-Methyl-2-oxopentanoic acid + L-Glutamate (R02199, EC 2.6.1.42). Catalysed by branched-chain amino acid aminotransferase: DVK85_12795, DVK85_13340.
- N-Acetyl-L-glutamate 5-semialdehyde => N-Acetylornithine. N-Acetylornithine + 2-Oxoglutarate <=> N-Acetyl-L-glutamate 5-semialdehyde + L-Glutamate (R02283, EC 2.6.1.11). Catalysed by acetylornithine/N-succinyldiaminopimelate aminotransferase: DVK85_12290.
- L-Methionine => S-Adenosyl-L-methionine. Orthophosphate + Diphosphate + S-Adenosyl-L-methionine <=> ATP + L-Methionine + H2O (R00177, EC 2.5.1.6). Catalysed by S-adenosylmethionine synthetase: DVK85_03290.
- Chorismate => Anthranilate. Chorismate + Ammonia <=> Anthranilate + Pyruvate + H2O (R00985, EC 4.1.3.27). Catalysed by anthranilate synthase component II: DVK85_11875.
- Chorismate => Anthranilate. Chorismate + L-Glutamine <=> Anthranilate + Pyruvate + L-Glutamate (R00986, EC 4.1.3.27). Catalysed by anthranilate synthase component II: DVK85_11875.
- Chorismate <=> Prephenate (R01715, EC 5.4.99.5). Catalysed by chorismate mutase: DVK85_03240.
- Phenylpyruvate => L-Phenylalanine. L-Phenylalanine + 2-Oxoglutarate <=> Phenylpyruvate + L-Glutamate (R00694, EC 2.6.1.1). Catalysed by aspartate aminotransferase: DVK85_08105, DVK85_12040.
- 3-(4-Hydroxyphenyl)pyruvate => L-Tyrosine. L-Tyrosine + 2-Oxoglutarate <=> 3-(4-Hydroxyphenyl)pyruvate + L-Glutamate (R00734, EC 2.6.1.1). Catalysed by aspartate aminotransferase: DVK85_08105, DVK85_12040.
- L-Serine => O-Acetyl-L-serine. L-Serine + Acetyl-CoA <=> O-Acetyl-L-serine + CoA (R00586, EC 2.3.1.30). Catalysed by serine O-acetyltransferase: DVK85_02520.
- D-Ribose 5-phosphate => 5-Phospho-alpha-D-ribose 1-diphosphate. ATP + D-Ribose 5-phosphate <=> AMP + 5-Phospho-alpha-D-ribose 1-diphosphate (R01049, EC 2.7.6.1). Catalysed by ribose-phosphate pyrophosphokinase: DVK85_04725.
- L-Aspartate <=> Oxaloacetate. L-Aspartate + 2-Oxoglutarate <=> Oxaloacetate + L-Glutamate (R00355, EC 2.6.1.1). Catalysed by aspartate aminotransferase: DVK85_08105, DVK85_12040.
- L-Glutamate => L-Glutamine. ATP + L-Glutamate + Ammonia <=> ADP + Orthophosphate + L-Glutamine (R00253, EC 6.3.1.2). Catalysed by glutamine synthetase: DVK85_12960.
- L-Threonine <=> Glycine. L-Threonine <=> Glycine + Acetaldehyde (R00751, EC 4.1.2.48). Catalysed by threonine aldolase: DVK85_11555.
- Glycine <=> L-Serine. 5,10-Methylenetetrahydrofolate + Glycine + H2O <=> Tetrahydrofolate + L-Serine (R00945, EC 2.1.2.1). Catalysed by glycine hydroxymethyltransferase: DVK85_08965.
- L-Serine => Pyruvate. L-Serine <=> Pyruvate + Ammonia (R00220, EC 4.3.1.17). Catalysed by L-serine dehydratase: DVK85_09860.
- L-Phenylalanine => L-Tyrosine. Tetrahydrobiopterin + L-Phenylalanine + Oxygen <=> Dihydrobiopterin + L-Tyrosine + H2O (R01795, EC 1.14.16.1). Catalysed by phenylalanine-4-hydroxylase: DVK85_02935.
- L-Leucine <=> 4-Methyl-2-oxopentanoate. L-Leucine + 2-Oxoglutarate <=> 4-Methyl-2-oxopentanoate + L-Glutamate (R01090, EC 2.6.1.42). Catalysed by branched-chain amino acid aminotransferase: DVK85_12795, DVK85_13340.

Name of this pathway: Biosynthesis of amino acids - Flavobacterium arcticum
KEGG pathway fat01230
Class: Pathway map

This map presents a modular architecture of the biosynthesis pathways of twenty amino acids, which may be viewed as consisting of the core part and its extensions. The core part is the KEGG module for conversion of three-carbon compounds from glyceraldehyde-3P to pyruvate, together with the pathways around serine and glycine. This KEGG module is the most conserved one in the KEGG MODULE database and is found in almost all the completely sequenced genomes. The extensions are the pathways containing the reaction modules RM001, RM033, RM032, and RM002 for biosynthesis of branched-chain amino acids (left) and basic amino acids (bottom), and the pathways for biosynthesis of histidine and aromatic amino acids (top right). It is interesting to note that the so-called essential amino acids that cannot be synthesized in human and other organisms generally appear in these extensions. Furthermore, the bottom extension of basic amino acids appears to be most divergent containing multiple pathways for lysine biosynthesis and multiple gene sets for arginine biosynthesis.

## Modules complete in this genome
- Citrate cycle, first carbon oxidation, oxaloacetate => 2-oxoglutarate (M00010)
- Glycolysis, core module involving three-carbon compounds (M00002)
- PRPP biosynthesis, ribose-5P => PRPP (M00005)
- Pentose phosphate pathway, non-oxidative phase, fructose-6P => ribose-5P (M00007)
